Glycerophospholipid metabolism in Haemophilus influenzae 10810 (part 1 of 2)
Subsystem of AGORA2 Haemophilus influenzae 10810, a genome-scale metabolic model of Haemophilus influenzae 10810, version 2.01. It holds 175 reactions and 18 genes.
Reactions are grouped by the subsystem they have in other AGORA2 strains.

reaction | equation | compartment | EC | gene rule | PMID
14-methyl-hexa-decanoyl-ACP[acyl-carrier-protein] transferase | 14-methyl-hexa-decanoyl-ACP + CoA <=> acyl carrier protein + fa12coa,Anteiso-C17:0 CoA Anteisoheptadecanoyl-CoA | cytoplasm | 2.3.1.180 | HIB_RS01140 | -
2-methylbutanoyl-CoA[acyl-carrier-protein] transferase | 2-methylbutanoyl-CoA(4-) + acyl carrier protein <=> 2-methylbutanoyl-ACP,2-methylbutyryl-ACP + CoA | cytoplasm | 2.3.1.180 | HIB_RS01140 | -
12-methyl-tetra-decanoyl-ACP[acyl-carrier-protein] transferase | 12-methyl-tetra-decanoyl-ACP + CoA <=> acyl carrier protein + fa4coa,Anteiso-C15:0 CoA Anteisopentadecanoyl-CoA | cytoplasm | 2.3.1.180 | HIB_RS01140 | -
2-methylpropionyl-CoA[acyl-carrier-protein] transferase | acyl carrier protein + isobutyryl-CoA(4-) <=> 2-methylpropionyl-ACP,isobutyryl-ACP + CoA | cytoplasm | 2.3.1.180 | HIB_RS01140 | -
14-methyl-pentadecanoyl-ACP[acyl-carrier-protein] transferase | 14-methyl-pentadecanoyl-ACP + CoA <=> acyl carrier protein + fa6coa,Iso-C16:0 CoA Isohexadecanoyl-CoA | cytoplasm | 2.3.1.180 | HIB_RS01140 | -
15-methyl-hexa-decanoyl-ACP[acyl-carrier-protein] transferase | 15-methyl-hexa-decanoyl-ACP + CoA <=> acyl carrier protein + fa11coa, Iso-C17:0 CoA Isoheptadecanoyl-CoA | cytoplasm | 2.3.1.180 | HIB_RS01140 | -
13-methyl-tetra-decanoyl-ACP[acyl-carrier-protein] transferase | 13-methyl-tetra-decanoyl-ACP + CoA <=> acyl carrier protein + fa3coa,Iso-C15:0 CoA Isopentadecanoyl-CoA | cytoplasm | 2.3.1.180 | HIB_RS01140 | -
12-methyl-tridecanoyl-ACP[acyl-carrier-protein] transferase | 12-methyl-tridecanoyl-ACP + CoA <=> acyl carrier protein + fa1coa,Iso-C14:0 CoA Isotetradecanoyl-CoA | cytoplasm | 2.3.1.180 | HIB_RS01140 | -
3-methylbutanoyl-CoA[acyl-carrier-protein] transferase | acyl carrier protein + Isovaleryl-CoA <=> 3-methylbutanoyl-ACP,isovaleryl-ACP + CoA | cytoplasm | 2.3.1.180 | HIB_RS01140 | -
hexadecanoyl-ACP[acyl-carrier-protein] transferase | CoA + Palmitoyl-ACP (n-C16:0ACP) <=> acyl carrier protein + Palmitoyl-CoA (n-C16:0CoA) | cytoplasm | 2.3.1.180 | HIB_RS01140 | -
stearyl-ACP[acyl-carrier-protein] transferase | CoA + Octadecanoyl-ACP (n-C18:0ACP) <=> acyl carrier protein + Stearoyl-CoA (n-C18:0CoA) | cytoplasm | 2.3.1.180 | HIB_RS01140 | -
tetradecanoyl-ACP[acyl-carrier-protein] transferase | CoA + Myristoyl-ACP (n-C14:0ACP) <=> acyl carrier protein + Tetradecanoyl-CoA (n-C14:0CoA) | cytoplasm | 2.3.1.180 | HIB_RS01140 | -
myristoyl-1-acylglycerol-3-phosphate O-acyltransferase | 1-tetradecanoyl-sn-glycerol 3-phosphate + Tetradecanoyl-CoA (n-C14:0CoA) => CoA + 1,2-ditetradecanoyl-sn-glycerol 3-phosphate | cytoplasm | 2.3.1.51 | HIB_RS04615 | -
CDP-diacylglycerol synthetase (n-C14:0) | CTP + H+ + 1,2-ditetradecanoyl-sn-glycerol 3-phosphate => CDP-1,2-ditetradecanoylglycerol + Diphosphate | cytoplasm | 2.7.7.41 | HIB_RS05550 | -
Phosphatidylglycerol synthase (n-C14:0) | CDP-1,2-ditetradecanoylglycerol + Glycerol 3-phosphate => CMP + H+ + Phosphatidylglycerophosphate (ditetradecanoyl, n-C14:0) | cytoplasm | 2.7.8.5 | HIB_RS00980 | -
phosphatidylglycerol phosphate phosphatase (n-C14:0) | H2O + Phosphatidylglycerophosphate (ditetradecanoyl, n-C14:0) => Phosphatidylglycerol (ditetradecanoyl, n-C14:0) + phosphate | cytoplasm | 3.1.3.27 | HIB_RS07565 or HIB_RS01405 | -
Phosphatidylserine syntase (n-C14:0) | CDP-1,2-ditetradecanoylglycerol + L-serine => CMP + H+ + phosphatidylserine (ditetradecanoyl, n-C14:0) | cytoplasm | 2.7.8.8 | HIB_RS02810 | -
Phosphatidylserine decarboxylase (n-C14:0) | H+ + phosphatidylserine (ditetradecanoyl, n-C14:0) => CO2 + phosphatidylethanolamine (ditetradecanoyl, n-C14:0) | cytoplasm | 4.1.1.65 | HIB_RS01160 | -
stearoyl-1-acylglycerol-3-phosphate O-acyltransferase | 1-octadecanoyl-sn-glycerol 3-phosphate + Stearoyl-CoA (n-C18:0CoA) => CoA + 1,2-dioctadecanoyl-sn-glycerol 3-phosphate | cytoplasm | 2.3.1.51 | HIB_RS04615 | -
CDP-diacylglycerol synthetase (n-C18:0) | CTP + H+ + 1,2-dioctadecanoyl-sn-glycerol 3-phosphate => CDP-1,2-dioctadecanoylglycerol + Diphosphate | cytoplasm | 2.7.7.41 | HIB_RS05550 | -
Phosphatidylglycerol synthase (n-C18:0) | CDP-1,2-dioctadecanoylglycerol + Glycerol 3-phosphate => CMP + H+ + Phosphatidylglycerophosphate (dioctadecanoyl, n-C18:0) | cytoplasm | 2.7.8.5 | HIB_RS00980 | -
phosphatidylglycerol phosphate phosphatase (n-C18:0) | H2O + Phosphatidylglycerophosphate (dioctadecanoyl, n-C18:0) => Phosphatidylglycerol (dioctadecanoyl, n-C18:0) + phosphate | cytoplasm | 3.1.3.27 | HIB_RS07565 or HIB_RS01405 | -
stearoyl-cardiolipin synthase | 2 Phosphatidylglycerol (dioctadecanoyl, n-C18:0) <=> cardiolipin (tetraoctadecanoyl, n-C18:0) + Glycerol | cytoplasm | 2.7.8.- | - | -
anteisoheptadecanoyl-cardiolipin synthase | 2 Phosphatidylglycerol (14-methyl-hexadecanoyl, anteiso-C17) <=> cardiolipin (14-methyl-hexadecanoyl, anteiso-C17) + Glycerol | cytoplasm | 2.7.8.- | - | -
isoheptadecanoyl-cardiolipin synthase | 2 Phosphatidylglycerol (15-methyl-hexadecanoyl, iso-C17) <=> cardiolipin (15-methyl-hexadecanoyl, iso-C17) + Glycerol | cytoplasm | 2.7.8.- | - | -
Glycerol Kinase | ATP + Glycerol => ADP + Glycerol 3-phosphate + H+ | cytoplasm | 2.7.1.30 | HIB_RS04370 | -
glycerol-3-phosphate acyltransferase (C12:0) | Dodecanoyl-ACP (n-C12:0ACP) + Glycerol 3-phosphate => 1-acyl-sn-glycerol 3-phosphate(2-) + acyl carrier protein | cytoplasm | 2.3.1.15 | HIB_RS04685 or (unknown gene and HIB_RS01730) | -
1-tetradecanoyl-sn-glycerol 3-phosphate O-acyltransferase (n-C12:0) | 1-acyl-sn-glycerol 3-phosphate(2-) + Dodecanoyl-ACP (n-C12:0ACP) => acyl carrier protein + 1,2-didodecanoyl-sn-glycerol 3-phosphate | cytoplasm | 2.3.1.51 | HIB_RS04615 | -
CDP-diacylglycerol synthetase (n-C12:0) | CTP + H+ + 1,2-didodecanoyl-sn-glycerol 3-phosphate => CDP-1,2-didodecanoylglycerol + Diphosphate | cytoplasm | 2.7.7.41 | HIB_RS05550 | -
Phosphatidylglycerol synthase (n-C12:0) | CDP-1,2-didodecanoylglycerol + Glycerol 3-phosphate => CMP + H+ + Phosphatidylglycerophosphate (didodecanoyl, n-C12:0) | cytoplasm | 2.7.8.5 | HIB_RS00980 | -
phosphatidylglycerol phosphate phosphatase (n-C14:0) | H2O + Phosphatidylglycerophosphate (didodecanoyl, n-C12:0) => Phosphatidylglycerol (didodecanoyl, n-C12:0) + phosphate | cytoplasm | 3.1.3.27 | HIB_RS07565 or HIB_RS01405 | -
Phosphatidylserine syntase (n-C12:0) | CDP-1,2-didodecanoylglycerol + L-serine => CMP + H+ + phosphatidylserine (didodecanoyl, n-C12:0) | cytoplasm | 2.7.8.8 | HIB_RS02810 | -
Phosphatidylserine decarboxylase (n-C12:0) | H+ + phosphatidylserine (didodecanoyl, n-C12:0) => CO2 + phosphatidylethanolamine (didodecanoyl, n-C12:0) | cytoplasm | 4.1.1.65 | HIB_RS01160 | -
Lysophospholipase L1 (2-acylglycerophosphotidate, n-C12:0) | 1-acyl-sn-glycerol 3-phosphate(2-) + H2O => laurate + Glycerol 3-phosphate + H+ | cytoplasm | 3.1.1.5 | HIB_RS04135 | -
glycerol-3-phosphate acyltransferase (C14:0) | Glycerol 3-phosphate + Myristoyl-ACP (n-C14:0ACP) => 1-tetradecanoyl-sn-glycerol 3-phosphate + acyl carrier protein | cytoplasm | 2.3.1.15 | HIB_RS04685 or (unknown gene and HIB_RS01730) | -
1-tetradecanoyl-sn-glycerol 3-phosphate O-acyltransferase (n-C14:0) | 1-tetradecanoyl-sn-glycerol 3-phosphate + Myristoyl-ACP (n-C14:0ACP) => acyl carrier protein + 1,2-ditetradecanoyl-sn-glycerol 3-phosphate | cytoplasm | 2.3.1.51 | HIB_RS04615 | -
Lysophospholipase L1 (2-acylglycerophosphotidate, n-C14:0) | 1-tetradecanoyl-sn-glycerol 3-phosphate + H2O => Glycerol 3-phosphate + H+ + tetradecanoate (n-C14:0) | cytoplasm | 3.1.1.5 | HIB_RS04135 | -
glycerol-3-phosphate acyltransferase (C14:1) | Glycerol 3-phosphate + cis-tetradec-7-enoyl-[acyl-carrier protein] (n-C14:1) => 1-tetradec-7-enoyl-sn-glycerol 3-phosphate + acyl carrier protein | cytoplasm | 2.3.1.15 | HIB_RS04685 or (unknown gene and HIB_RS01730) | -
1-tetradec-7-enoyl-sn-glycerol 3-phosphate O-acyltransferase (n-C14:1) | 1-tetradec-7-enoyl-sn-glycerol 3-phosphate + cis-tetradec-7-enoyl-[acyl-carrier protein] (n-C14:1) => acyl carrier protein + 1,2-ditetradec-7-enoyl-sn-glycerol 3-phosphate | cytoplasm | 2.3.1.51 | HIB_RS04615 | -
CDP-diacylglycerol synthetase (n-C14:1) | CTP + H+ + 1,2-ditetradec-7-enoyl-sn-glycerol 3-phosphate => CDP-1,2-ditetradec-7-enoylglycerol + Diphosphate | cytoplasm | 2.7.7.41 | HIB_RS05550 | -
Phosphatidylglycerol synthase (n-C14:1) | CDP-1,2-ditetradec-7-enoylglycerol + Glycerol 3-phosphate => CMP + H+ + Phosphatidylglycerophosphate (ditetradec-7-enoyl, n-C14:1) | cytoplasm | 2.7.8.5 | HIB_RS00980 | -
phosphatidylglycerol phosphate phosphatase (n-C14:1) | H2O + Phosphatidylglycerophosphate (ditetradec-7-enoyl, n-C14:1) => Phosphatidylglycerol (ditetradec-7-enoyl, n-C14:1) + phosphate | cytoplasm | 3.1.3.27 | HIB_RS07565 or HIB_RS01405 | -
Phosphatidylserine syntase (n-C14:1) | CDP-1,2-ditetradec-7-enoylglycerol + L-serine => CMP + H+ + phosphatidylserine (ditetradec-7-enoyl, n-C14:1) | cytoplasm | 2.7.8.8 | HIB_RS02810 | -
Phosphatidylserine decarboxylase (n-C14:1) | H+ + phosphatidylserine (ditetradec-7-enoyl, n-C14:1) => CO2 + phosphatidylethanolamine (ditetradec-7-enoyl, n-C14:1) | cytoplasm | 4.1.1.65 | HIB_RS01160 | -
Lysophospholipase L1 (2-acylglycerophosphotidate, n-C14:1) | 1-tetradec-7-enoyl-sn-glycerol 3-phosphate + H2O => Glycerol 3-phosphate + H+ + tetradecenoate (n-C14:1) | cytoplasm | 3.1.1.5 | HIB_RS04135 | -
glycerol-3-phosphate acyltransferase (C16:0) | Glycerol 3-phosphate + Palmitoyl-ACP (n-C16:0ACP) => 1-hexadecanoyl-sn-glycerol 3-phosphate + acyl carrier protein | cytoplasm | 2.3.1.15 | HIB_RS04685 or (unknown gene and HIB_RS01730) | -
palmitoyl-1-acylglycerol-3-phosphate O-acyltransferase | 1-hexadecanoyl-sn-glycerol 3-phosphate + Palmitoyl-CoA (n-C16:0CoA) => CoA + 1,2-dihexadecanoyl-sn-glycerol 3-phosphate | cytoplasm | 2.3.1.51 | HIB_RS04615 | -
CDP-diacylglycerol synthetase (n-C16:0) | CTP + H+ + 1,2-dihexadecanoyl-sn-glycerol 3-phosphate => CDP-1,2-dihexadecanoylglycerol + Diphosphate | cytoplasm | 2.7.7.41 | HIB_RS05550 | -
Phosphatidylglycerol synthase (n-C16:0) | CDP-1,2-dihexadecanoylglycerol + Glycerol 3-phosphate => CMP + H+ + Phosphatidylglycerophosphate (dihexadecanoyl, n-C16:0) | cytoplasm | 2.7.8.5 | HIB_RS00980 | -
phosphatidylglycerol phosphate phosphatase (n-C16:0) | H2O + Phosphatidylglycerophosphate (dihexadecanoyl, n-C16:0) => Phosphatidylglycerol (dihexadecanoyl, n-C16:0) + phosphate | cytoplasm | 3.1.3.27 | HIB_RS07565 or HIB_RS01405 | -
Phosphatidylserine syntase (n-C16:0) | CDP-1,2-dihexadecanoylglycerol + L-serine => CMP + H+ + phosphatidylserine (dihexadecanoyl, n-C16:0) | cytoplasm | 2.7.8.8 | HIB_RS02810 | -
Phosphatidylserine decarboxylase (n-C16:0) | H+ + phosphatidylserine (dihexadecanoyl, n-C16:0) => CO2 + phosphatidylethanolamine (dihexadecanoyl, n-C16:0) | cytoplasm | 4.1.1.65 | HIB_RS01160 | -
1-hexadecanoyl-sn-glycerol 3-phosphate O-acyltransferase (n-C16:0) | 1-hexadecanoyl-sn-glycerol 3-phosphate + Palmitoyl-ACP (n-C16:0ACP) => acyl carrier protein + 1,2-dihexadecanoyl-sn-glycerol 3-phosphate | cytoplasm | 2.3.1.51 | HIB_RS04615 | -
Lysophospholipase L1 (2-acylglycerophosphotidate, n-C16:0) | 1-hexadecanoyl-sn-glycerol 3-phosphate + H2O => Glycerol 3-phosphate + H+ + Hexadecanoate (n-C16:0) | cytoplasm | 3.1.1.5 | HIB_RS04135 | -
glycerol-3-phosphate acyltransferase (C16:1) | Glycerol 3-phosphate + cis-hexadec-9-enoyl-[acyl-carrier protein] (n-C16:1) => 1-hexadec-9-enoyl-sn-glycerol 3-phosphate + acyl carrier protein | cytoplasm | 2.3.1.15 | HIB_RS04685 or (unknown gene and HIB_RS01730) | -
1-hexadec-7-enoyl-sn-glycerol 3-phosphate O-acyltransferase (n-C16:1) | 1-hexadec-9-enoyl-sn-glycerol 3-phosphate + cis-hexadec-9-enoyl-[acyl-carrier protein] (n-C16:1) => acyl carrier protein + 1,2-dihexadec-9-enoyl-sn-glycerol 3-phosphate | cytoplasm | 2.3.1.51 | HIB_RS04615 | -
CDP-diacylglycerol synthetase (n-C16:1) | CTP + H+ + 1,2-dihexadec-9-enoyl-sn-glycerol 3-phosphate => CDP-1,2-dihexadec-9-enoylglycerol + Diphosphate | cytoplasm | 2.7.7.41 | HIB_RS05550 | -
Phosphatidylglycerol synthase (n-C16:1) | CDP-1,2-dihexadec-9-enoylglycerol + Glycerol 3-phosphate => CMP + H+ + Phosphatidylglycerophosphate (dihexadec-9-enoyl, n-C16:1) | cytoplasm | 2.7.8.5 | HIB_RS00980 | -
phosphatidylglycerol phosphate phosphatase (n-C16:1) | H2O + Phosphatidylglycerophosphate (dihexadec-9-enoyl, n-C16:1) => Phosphatidylglycerol (dihexadec-9-enoyl, n-C16:1) + phosphate | cytoplasm | 3.1.3.27 | HIB_RS07565 or HIB_RS01405 | -
Phosphatidylserine syntase (n-C16:1) | CDP-1,2-dihexadec-9-enoylglycerol + L-serine => CMP + H+ + phosphatidylserine (dihexadec-9-enoyl, n-C16:1) | cytoplasm | 2.7.8.8 | HIB_RS02810 | -
Phosphatidylserine decarboxylase (n-C16:1) | H+ + phosphatidylserine (dihexadec-9-enoyl, n-C16:1) => CO2 + phosphatidylethanolamine (dihexadec-9enoyl, n-C16:1) | cytoplasm | 4.1.1.65 | HIB_RS01160 | -
Lysophospholipase L1 (2-acylglycerophosphotidate, n-C16:1) | 1-hexadec-9-enoyl-sn-glycerol 3-phosphate + H2O => Glycerol 3-phosphate + H+ + Hexadecenoate (n-C16:1) | cytoplasm | 3.1.1.5 | HIB_RS04135 | -
glycerol-3-phosphate acyltransferase (C18:0) | Glycerol 3-phosphate + Octadecanoyl-ACP (n-C18:0ACP) => 1-octadecanoyl-sn-glycerol 3-phosphate + acyl carrier protein | cytoplasm | 2.3.1.15 | HIB_RS04685 or (unknown gene and HIB_RS01730) | -
1-octadecanoyl-sn-glycerol 3-phosphate O-acyltransferase (n-C18:0) | 1-octadecanoyl-sn-glycerol 3-phosphate + Octadecanoyl-ACP (n-C18:0ACP) => acyl carrier protein + 1,2-dioctadecanoyl-sn-glycerol 3-phosphate | cytoplasm | 2.3.1.51 | HIB_RS04615 | -
Lysophospholipase L1 (2-acylglycerophosphotidate, n-C18:0) | 1-octadecanoyl-sn-glycerol 3-phosphate + H2O => Glycerol 3-phosphate + H+ + octadecanoate (n-C18:0) | cytoplasm | 3.1.1.5 | HIB_RS04135 | -
glycerol-3-phosphate acyltransferase (C18:1) | Glycerol 3-phosphate + cis-octadec-11-enoyl-[acyl-carrier protein] (n-C18:1) => 1-octadec-11-enoyl-sn-glycerol 3-phosphate + acyl carrier protein | cytoplasm | 2.3.1.15 | HIB_RS04685 or (HIB_RS01730 and unknown gene) | -
1-octadec-7-enoyl-sn-glycerol 3-phosphate O-acyltransferase (n-C18:1) | 1-octadec-11-enoyl-sn-glycerol 3-phosphate + cis-octadec-11-enoyl-[acyl-carrier protein] (n-C18:1) => acyl carrier protein + 1,2-dioctadec-11-enoyl-sn-glycerol 3-phosphate | cytoplasm | 2.3.1.51 | HIB_RS04615 | -
CDP-diacylglycerol synthetase (n-C18:1) | CTP + H+ + 1,2-dioctadec-11-enoyl-sn-glycerol 3-phosphate => CDP-1,2-dioctadec-11-enoylglycerol + Diphosphate | cytoplasm | 2.7.7.41 | HIB_RS05550 | -
Phosphatidylglycerol synthase (n-C18:1) | CDP-1,2-dioctadec-11-enoylglycerol + Glycerol 3-phosphate => CMP + H+ + Phosphatidylglycerophosphate (dioctadec-11-enoyl, n-C18:1) | cytoplasm | 2.7.8.5 | HIB_RS00980 | -
phosphatidylglycerol phosphate phosphatase (n-C18:1) | H2O + Phosphatidylglycerophosphate (dioctadec-11-enoyl, n-C18:1) => Phosphatidylglycerol (dioctadec-11-enoyl, n-C18:1) + phosphate | cytoplasm | 3.1.3.27 | HIB_RS07565 or HIB_RS01405 | -
Phosphatidylserine syntase (n-C18:1) | CDP-1,2-dioctadec-11-enoylglycerol + L-serine => CMP + H+ + phosphatidylserine (dioctadec-11-enoyl, n-C18:1) | cytoplasm | 2.7.8.8 | HIB_RS02810 | -
Phosphatidylserine decarboxylase (n-C18:1) | H+ + phosphatidylserine (dioctadec-11-enoyl, n-C18:1) => CO2 + phosphatidylethanolamine (dioctadec-11-enoyl, n-C18:1) | cytoplasm | 4.1.1.65 | HIB_RS01160 | -
Lysophospholipase L1 (2-acylglycerophosphotidate, n-C18:1) | 1-octadec-11-enoyl-sn-glycerol 3-phosphate + H2O => Glycerol 3-phosphate + H+ + octadecenoate (n-C18:1) | cytoplasm | 3.1.1.5 | HIB_RS04135 | -
anteisopentadecanoyl-glycerol-3-phosphate O-acyltransferase | fa4coa,Anteiso-C15:0 CoA Anteisopentadecanoyl-CoA + Glycerol 3-phosphate + H+ => 1-anteisopentadecanoyl-sn-glycerol 3-phosphate (12-methyl-tetradecanoyl, anteiso-C15) + CoA | cytoplasm | 2.3.1.15 | HIB_RS04685 or (unknown gene and HIB_RS01730) | -
anteisopentadecanoyl-1-acylglycerol-3-phosphate O-acyltransferase | 1-anteisopentadecanoyl-sn-glycerol 3-phosphate (12-methyl-tetradecanoyl, anteiso-C15) + fa4coa,Anteiso-C15:0 CoA Anteisopentadecanoyl-CoA => CoA + H+ + 1,2-dianteisopentadecanoyl-sn-glycerol 3-phosphate (12-methyl-tetradecanoyl, anteiso-C15) | cytoplasm | 2.3.1.51 | HIB_RS04615 | -
anteisopentadecanoyl-phosphatidate cytidylyltransferase | CTP + H+ + 1,2-dianteisopentadecanoyl-sn-glycerol 3-phosphate (12-methyl-tetradecanoyl, anteiso-C15) => CDP-1,2-dianteisopentadecanoylglycerol (12-methyl-tetradecanoyl, anteiso-C15) + Diphosphate | cytoplasm | 2.7.7.41 | HIB_RS05550 | -
anteisopentadecanoyl-CDPdiacylglycerolsn-glycerol-3-phosphate 3-phosphatidyltransferase | CDP-1,2-dianteisopentadecanoylglycerol (12-methyl-tetradecanoyl, anteiso-C15) + Glycerol 3-phosphate => CMP + H+ + Phosphatidylglycerophosphate (12-methyl-tetradecanoyl, anteiso-C15) | cytoplasm | 2.7.8.5 | HIB_RS00980 | -
anteisopentadecanoyl-Phosphatidylglycerophosphate phosphohydrolase | H2O + Phosphatidylglycerophosphate (12-methyl-tetradecanoyl, anteiso-C15) => Phosphatidylglycerol (12-methyl-tetradecanoyl, anteiso-C15) + phosphate | cytoplasm | 3.1.3.27 | HIB_RS07565 or HIB_RS01405 | -
anteisopentadecanoyl-CDPdiacylglycerol-serine O-phosphatidyltransferase | CDP-1,2-dianteisopentadecanoylglycerol (12-methyl-tetradecanoyl, anteiso-C15) + L-serine => CMP + H+ + Phosphatidylserine (12-methyl-tetradecanoyl, anteiso-C15) | cytoplasm | 2.7.8.8 | HIB_RS02810 | -
anteisopentadecanoyl-phosphatidylserine decarboxylase | H+ + Phosphatidylserine (12-methyl-tetradecanoyl, anteiso-C15) => CO2 + Phosphatidylethanolamine (12-methyl-tetradecanoyl, anteiso-C15) | cytoplasm | 4.1.1.65 | HIB_RS01160 | -
anteisoheptadecanoyl-glycerol-3-phosphate O-acyltransferase | fa12coa,Anteiso-C17:0 CoA Anteisoheptadecanoyl-CoA + Glycerol 3-phosphate => 1-anteisoheptadecanoyl-sn-glycerol 3-phosphate (14-methyl-hexadecanoyl, anteiso-C17) + CoA | cytoplasm | 2.3.1.15 | HIB_RS04685 or (unknown gene and HIB_RS01730) | -
anteisoheptadecanoyl-1-acylglycerol-3-phosphate O-acyltransferase | 1-anteisoheptadecanoyl-sn-glycerol 3-phosphate (14-methyl-hexadecanoyl, anteiso-C17) + fa12coa,Anteiso-C17:0 CoA Anteisoheptadecanoyl-CoA => CoA + 1,2-dianteisoheptadecanoyl-sn-glycerol 3-phosphate (14-methyl-hexadecanoyl, anteiso-C17) | cytoplasm | 2.3.1.51 | HIB_RS04615 | -
anteisoheptadecanoyl-phosphatidate cytidylyltransferase | CTP + H+ + 1,2-dianteisoheptadecanoyl-sn-glycerol 3-phosphate (14-methyl-hexadecanoyl, anteiso-C17) => CDP-1,2-dianteisoheptadecanoylglycerol (14-methyl-hexadecanoyl, anteiso-C17) + Diphosphate | cytoplasm | 2.7.7.41 | HIB_RS05550 | -
anteisoheptadecanoyl-CDPdiacylglycerolsn-glycerol-3-phosphate 3-phosphatidyltransferase | CDP-1,2-dianteisoheptadecanoylglycerol (14-methyl-hexadecanoyl, anteiso-C17) + Glycerol 3-phosphate => CMP + H+ + Phosphatidylglycerophosphate (14-methyl-hexadecanoyl, anteiso-C17) | cytoplasm | 2.7.8.5 | HIB_RS00980 | -
anteisoheptadecanoyl-Phosphatidylglycerophosphate phosphohydrolase | H2O + Phosphatidylglycerophosphate (14-methyl-hexadecanoyl, anteiso-C17) => Phosphatidylglycerol (14-methyl-hexadecanoyl, anteiso-C17) + phosphate | cytoplasm | 3.1.3.27 | HIB_RS07565 or HIB_RS01405 | -
anteisoheptadecanoyl-CDPdiacylglycerol-serine O-phosphatidyltransferase | CDP-1,2-dianteisoheptadecanoylglycerol (14-methyl-hexadecanoyl, anteiso-C17) + L-serine => CMP + H+ + Phosphatidylserine (14-methyl-hexadecanoyl, anteiso-C17) | cytoplasm | 2.7.8.8 | HIB_RS02810 | -
anteisoheptadecanoyl-phosphatidylserine decarboxylase | H+ + Phosphatidylserine (14-methyl-hexadecanoyl, anteiso-C17) => CO2 + Phosphatidylethanolamine (14-methyl-hexadecanoyl, anteiso-C17) | cytoplasm | 4.1.1.65 | HIB_RS01160 | -
isotetradecanoyl-glycerol-3-phosphate O-acyltransferase | Glycerol 3-phosphate + H+ + fa1coa,Iso-C14:0 CoA Isotetradecanoyl-CoA => 1-isotetradecanoyl-sn-glycerol 3-phosphate (12-methyl-tridecanoyl, iso-C14) + CoA | cytoplasm | 2.3.1.15 | HIB_RS04685 or (unknown gene and HIB_RS01730) | -